A KEGG organism pathway
Organism: Streptomyces sp. SM17 (Prokaryotes > Bacteria > Actinomycetota > Streptomyces)
Projected from a reference pathway through KEGG orthologs, so not all of it need apply to this organism.
Only part of this genome's gene assignments is listed here.

[Genes]
- moaC (B9S66_18970): cyclic pyranopterin monophosphate synthase [K03637; EC 4.6.1.17]

Name of this pathway: Sulfur relay system - Streptomyces sp. SM17
KEGG pathway stsm04122
Class: Genetic Information Processing > Folding, sorting and degradation
